One carbon pool by folate in Delftia acidovorans SPH-1
Subsystem of KBase model GCF_000018665.1, a genome-scale metabolic model of Delftia acidovorans SPH-1. It holds 7 reactions and 6 genes.
The model file names no subsystems; reactions are grouped by the subsystem or pathway that their identifiers have in BiGG, VMH, KEGG or MetaCyc, so a group may be only a fragment of its pathway.

1. 5-methyltetrahydrofolate:NADP+ oxidoreductase, EC 1.5.1.20
   NADP + 5-Methyltetrahydrofolate <-> NADPH + H+ + 5-10-Methylenetetrahydrofolate  (cytosol)
   Genes: metF [DACI_RS29910] and DACI_RS13395
   KEGG R01224

2. 5,10-methylenetetrahydrofolate:NADP+ oxidoreductase, EC 1.5.1.5
   NADP + 5-10-Methylenetetrahydrofolate <-> NADPH + 5-10-Methenyltetrahydrofolate  (cytosol)
   Genes: folD [DACI_RS19965]
   KEGG R01220

3. 5,10-Methenyltetrahydrofolate 5-hydrolase(decyclizing), EC 3.5.4.9
   H2O + 5-10-Methenyltetrahydrofolate <-> H+ + 10-Formyltetrahydrofolate  (cytosol)
   Genes: folD [DACI_RS19965]
   KEGG R01655

4. 5-methyltetrahydrofolate:NAD+ oxidoreductase, EC 1.5.1.20
   NAD + 5-Methyltetrahydrofolate <-> NADH + H+ + 5-10-Methylenetetrahydrofolate  (cytosol)
   Genes: metF [DACI_RS29910] and DACI_RS13395
   KEGG R07168

5. 5-Formyltetrahydrofolate cyclo-ligase (ADP-forming), EC 6.3.3.2
   ATP + 5-Formyltetrahydrofolate -> ADP + Phosphate + 5-10-Methenyltetrahydrofolate  (cytosol)
   Genes: DACI_RS06380
   KEGG R02301

6. 5,6,7,8-Tetrahydrofolate:NADP+ oxidoreductase, EC 1.5.1.3
   NADP + Tetrahydrofolate <-> NADPH + H+ + Dihydrofolate  (cytosol)
   Genes: DACI_RS06325 or DACI_RS25130
   KEGG R00939

7. Dihydrofolate:NADP+ oxidoreductase, EC 1.5.1.3
   NADP + Dihydrofolate <-> NADPH + H+ + Folate  (cytosol)
   Genes: DACI_RS06325 or DACI_RS25130
   KEGG R02236

Genes: metF, DACI_RS13395, folD, DACI_RS06380, DACI_RS06325, DACI_RS25130